Stanieria-Cyanosphaera (paromita98/RECONSTRUCTION-OF-GENOME-SCALE-METABOLIC-MODEL): curcuminoid biosynthesis
Organism: Stanieria cyanosphaera
6 reactions and 2 genes.

- ATP + CoA + 4-Coumarate → PPi + H+ + AMP + 4-Coumaroyl-CoA in the cytosol. 4-Coumarate:CoA ligase (AMP-forming) (EC 6.2.1.12), encoded by NC_019748_1_2945471_2947585. KEGG R01616; MetaNetX MNXR94998.
- ATP + CoA + Caffeate → PPi + H+ + AMP + Caffeoyl-CoA in the cytosol. Caffeate:CoA ligase (AMP-forming) (EC 6.2.1.12), encoded by NC_019748_1_2945471_2947585. KEGG R01943; MetaNetX MNXR96446.
- ATP + CoA + Ferulate → PPi + H+ + AMP + Feruloyl-CoA in the cytosol. Ferulate:CoA ligase (AMP-forming) (EC 6.2.1.34), encoded by NC_019748_1_245794_247245 or NC_019748_1_2945471_2947585. KEGG R02194; MetaNetX MNXR99582.
- ATP + CoA + Sinapate → PPi + H+ + AMP + Sinapoyl-CoA in the cytosol. Sinapate:CoA ligase (AMP-forming) (EC 6.2.1.12), encoded by NC_019748_1_2945471_2947585. KEGG R02221; MetaNetX MNXR107386.
- ATP + CoA + (E)-Cinnamate → PPi + H+ + AMP + Cinnamoyl-CoA in the cytosol. trans-Cinnamate:CoA ligase (AMP-forming) (EC 6.2.1.12), encoded by NC_019748_1_2945471_2947585. KEGG R02255; MetaNetX MNXR107411.
- ATP + CoA + 5-Hydroxyferulate → PPi + AMP + 5-Hydroxyferuloyl-CoA in the cytosol. 4-coumarate:CoA ligase (AMP-forming) (EC 6.2.1.12), encoded by NC_019748_1_2945471_2947585. KEGG R06583; MetaNetX MNXR110369.

Genes: NC_019748_1_2945471_2947585, NC_019748_1_245794_247245